AGORA2 Escherichia coli KTE185: Methionine and cysteine metabolism
Organism: Escherichia coli KTE185
29 reactions and 41 genes.

reaction | equation | compartment | EC | gene rule | PMID
5MTHCYST: Methyltransferase | 5 Methyltetrahydropteroyltri L glutamate + S-Adenosyl-L-homocysteine + proton <=> S-Adenosyl-L-methionine + Tetrahydropteroyltri L glutamate | cytosol | 2.1.1.- | WP_000153917.1 or A13G_RS00255 | -
AMTH3A3CPT: S-adenosyl-L-methionine:S-adenosyl-L-methionine 3-amino-3-carboxypropyltransferase | 3 S-Adenosyl-L-methionine <=> 3 5-Methylthioadenosine + 4 proton + Nicotianamine | cytosol | - | A13G_RS10295 | -
AHC: Adenosylhomocysteinase | S-Adenosyl-L-homocysteine + Water <=> Adenosine + L-homocysteine | cytosol | 3.3.1.1 | WP_000997106.1 or A13G_RS00190 | -
CYSTS: Cystathionine Beta-Synthase | L-homocysteine + L-serine => L-cystathionine + Water | cytosol | 4.2.1.22 | 1181731.3.2882_5.peg or 1181731.3.2888_5.peg | -
CYSTL: cystathionine b-lyase | L-cystathionine + Water => L-homocysteine + Ammonium + Pyruvate | cytosol | 4.4.1.8 | 1181731.3.3718_18.peg | -
METS: Methionine Synthase | 5-Methyltetrahydrofolate + L-homocysteine => proton + L-methionine + 5,6,7,8-Tetrahydrofolate | cytosol | 2.1.1.13 | 1181731.3.4663.peg | -
METAT: Methionine Adenosyltransferase | ATP + Water + L-methionine => S-Adenosyl-L-methionine + hydrogenphosphate + Diphosphate | cytosol | 2.5.1.6 | A13G_RS07330 | -
METGL: methionine g lyase | Water + L-methionine => 2-Oxobutanoate + Methanethiol + Ammonium | cytosol | 4.4.1.11 | A13G_RS12760 | -
SHSL4r: O-succinylhomoserine lyase (elimination), reversible | Water + O-Succinyl-L-homoserine <=> 2-Oxobutanoate + proton + Ammonium + Succinate | cytosol | 4.2.99.9 | WP_001295694.1 or A13G_RS01620 | -
SHSL1r: O-succinylhomoserine lyase reversible | L-cysteine + O-Succinyl-L-homoserine <=> L-cystathionine + proton + Succinate | cytosol | 4.2.99.9 | A13G_RS01620 or WP_001295694.1 | -
METML: L-methionine methanethiol-lyase | L-methionine <=> 2-Aminobut-2-enoate + Methanethiol | cytosol | - | A13G_RS12760 | -
METSOXR1r: L-methionine-S-oxide reductase, reversible | L-Methionine Sulfoxide + Reduced thioredoxin <=> Water + L-methionine + Oxidized thioredoxin | cytosol | 1.8.4.13, 1.8.4.14 | A13G_RS22965 | -
CYSS3r: cysteine synthase (Thiosulfate) | O-Acetyl-L-serine + Reduced thioredoxin + thiosulfate(2-) <=> Acetate + L-cysteine + proton + Sulfite + Oxidized thioredoxin | cytosol | 2.5.1.47 | A13G_RS10295 | -
CYSDS: Cysteine Desulfhydrase | L-cysteine + Water => Hydrogen sulfide + Ammonium + Pyruvate | cytosol | 4.4.1.1 | A13G_RS06420 or WP_001683298.1 | -
CYSS: cysteine synthase | O-Acetyl-L-serine + Hydrogen sulfide => Acetate + L-cysteine + proton | cytosol | 2.5.1.47 | 1181731.3.2882_5.peg or 1181731.3.2888_5.peg | -
CYSTA: Cysteine Transaminase | 2-Oxoglutarate + L-cysteine <=> L-glutamate + 3-mercaptopyruvate | cytosol | 2.6.1.1, 2.6.1.3 | WP_000612054.1 | -
UNK3: 2-keto-4-methylthiobutyrate transamination | 2-keto-4-methylthiobutyrate + L-glutamate => 2-Oxoglutarate + L-methionine | cytosol | 2.6.1.5, 2.6.1.57 | A13G_RS19420 | -
HMR_6515: 3-Mercaptopyruvate:Cyanide Sulfurtransferase | 3-mercaptopyruvate + Sulfite => Pyruvate + thiosulfate(2-) | cytosol | 2.8.1.2 | A13G_RS18720 or WP_000951218.1 | -
SLBSL: 3-sulfolactate bisulfite-lyase | 3-Sulfolactate <=> proton + Pyruvate + Sulfite | cytosol | - | A13G_RS14025 or WP_001237802.1 | -
MCLOR: 3-Mercaptolactate:NAD+ Oxidoreductase | 3-Mercaptolactate + Nicotinamide adenine dinucleotide <=> proton + 3-mercaptopyruvate + Nicotinamide adenine dinucleotide - reduced | cytosol | 1.1.1.27 | A13G_RS03405 or A13G_RS07020 | -
MCPST: 3-Mercaptopyruvate Sulfurtransferase | hydrogen cyanide + 3-mercaptopyruvate => proton + Pyruvate + thiocyanate | cytosol | 2.8.1.2 | A13G_RS18720 or WP_000951218.1 | -
METB1: O-Acetyl-L-homoserine succinate-lyase (adding cysteine) | O-Acetyl-L-homoserine + L-cysteine => Acetate + L-cystathionine + proton | cytosol | 2.5.1.48 | 1181731.3.4741.peg | -
MTHPTGHM: 5 methyltetrahydropteroyltriglutamate homocysteine S methyltransferase | 5 Methyltetrahydropteroyltri L glutamate + L-homocysteine => L-methionine + Tetrahydropteroyltri L glutamate | cytosol | 2.1.1.14 | 1181731.3.5028_18.peg | -
AHCYSNS_r: S-adenosylhomocysteine nucleosidase reversible | S-Adenosyl-L-homocysteine + Water <=> Adenine + S-Ribosyl-L-homocysteine | cytosol | 3.2.2.9 | A13G_RS21295 and A13G_RS21295 | -
RHCCE: S-ribosylhomocysteine cleavage enzyme | S-Ribosyl-L-homocysteine => 4,5-dihydroxy-2,3-pentanedione + L-homocysteine | cytosol | 4.4.1.21 | WP_001130211.1 or A13G_RS08620 | -
HSST: homoserine O-succinyltransferase | L-homoserine + Succinyl-CoA => Coenzyme A + O-Succinyl-L-homoserine | cytosol | 2.3.1.46 | 1181731.3.4669.peg | -
RE3009C | Phosphoadenosine phosphosulfate + Reduced thioredoxin => 2 proton + adenosine 3,5-bismonophosphate(4-) + Sulfite + Oxidized thioredoxin | cytosol | - | (unknown gene and A13G_RS08265) or (WP_000213028.1 or WP_000534662.1 or WP_001682911.1) | -
SERATi: Serine acetyltransferase (EC 2.3.1.30) | Acetyl-CoA + L-serine => O-Acetyl-L-serine + Coenzyme A | cytosol | 2.3.1.30 | 1181731.3.4360_1.peg or 1181731.3.711_4.peg | -
r0060: L-Serine Ammonia-Lyase Ec:4.3.1.17 | L-serine => Ammonium + Pyruvate | cytosol | 4.3.1.17 | WP_001682951.1 or WP_000622132.1 or ((A13G_RS13260 or A13G_RS05850 or A13G_RS08090) and (A13G_RS13260 or A13G_RS05850 or A13G_RS08090)) | -